Lactobacillus algidus DSM 15638 (Tjmoutinho/Lactobacillus): Vitamin B6 metabolism
Organism: Dellaglioa algida
5 reactions and 2 genes.
The model file names no subsystems; reactions are grouped by the subsystem or pathway that their identifiers have in BiGG, VMH, KEGG or MetaCyc, so a group may be only a fragment of its pathway.

- H2O + NAD + D-Erythrose4-phosphate => NADH + 2 H+ + 4-Phosphoerythronate in the cytosol. D-erythrose 4-phosphate:NAD+ oxidoreductase (EC 1.2.1.72), encoded by 1423719_._4_._peg_._651.
- ATP + Pyridoxal <=> ADP + Pyridoxal phosphate + H+ in the cytosol. ATP:pyridoxal 5'-phosphotransferase (EC 2.7.1.35), encoded by 1423719_._4_._peg_._906.
- ATP + Pyridoxol <=> ADP + H+ + Pyridoxine phosphate in the cytosol. ATP:pyridoxine 5'-phosphotransferase (EC 2.7.1.-, 2.7.1.35), encoded by 1423719_._4_._peg_._906.
- ATP + PM <=> ADP + H+ + Pyridoxamine phosphate in the cytosol. ATP:pyridoxal 5'-phosphotransferase (EC 2.7.1.35), encoded by 1423719_._4_._peg_._906.
- L-Glutamine + Glyceraldehyde3-phosphate + D-Ribulose5-phosphate => 3 H2O + Phosphate + Pyridoxal phosphate + L-Glutamate + H+ in the cytosol. Pyridoxal 5-phosphate synthase, no gene assigned.